Cardiolipin Biosynthesis CL(i-13:0/i-20:0/a-13:0/i-12:0) (SMP0059526, PW060465)

Organism: Homo sapiens
Category: Disease

Summary:
Cardiolipin (CL) is an important component of the inner mitochondrial membrane where it constitutes about 20% of the total lipid composition. It is essential for the optimal function of numerous enzymes that are involved in mitochondrial energy metabolism. (Wikipedia) Cardiolipin biosynthesis occurs mainly in the mitochondria, but there also exists an alternative synthesis route for CDP-diacylglycerol that takes place in the endoplasmic reticulum. This second route may supplement this pathway. All membrane-localized enzymes are coloured dark green in the image. First, dihydroxyacetone phosphate (or glycerone phosphate) from glycolysis is used by the cytosolic enzyme glycerol-3-phosphate dehydrogenase [NAD(+)] to synthesize sn-glycerol 3-phosphate. Second, the mitochondrial outer membrane enzyme glycerol-3-phosphate acyltransferase esterifies an acyl-group to the sn-1 position of sn-glycerol 3-phosphate to form 1-acyl-sn-glycerol 3-phosphate (lysophosphatidic acid or LPA). Third, the enzyme 1-acyl-sn-glycerol-3-phosphate acyltransferase converts LPA into phosphatidic acid (PA or 1,2-diacyl-sn-glycerol 3-phosphate) by esterifying an acyl-group to the sn-2 position of the glycerol backbone. PA is then transferred to the inner mitochondrial membrane to continue cardiolipin synthesis. Fourth, magnesium-dependent phosphatidate cytidylyltransferase catalyzes the conversion of PA into CDP-diacylglycerol. Fifth, CDP-diacylglycerol--glycerol-3-phosphate 3-phosphatidyltransferase synthesizes phosphatidylglycerophosphate (PGP). Sixth, phosphatidylglycerophosphatase and protein-tyrosine phosphatase dephosphorylates PGP to form phosphatidylglycerol (PG). Last, cardiolipin synthase catalyzes the synthesis of cardiolipin by transferring a phosphatidyl group from a second CDP-diacylglycerol to PG. It requires a divalent metal cation cofactor. Newly synthesized cardiolipins undergo remodeling, a process carried out by the enzyme tafazzin. A mutated tafazzin gene disrupts this post-synthetic remodeling and causes Barth syndrome (BTHS), an X-linked human disease (PMID: 16973164). BTHS patients seem to lack acyl specificity and consequently, many potential cardiolipin species can exist (PMID: 16226238).

Proteins:
Phosphatidate cytidylyltransferase 2 (CDS2, O95674); Cardiolipin synthase (CRLS1, Q9UJA2); CDP-diacylglycerol--glycerol-3-phosphate 3-phosphatidyltransferase, mitochondrial (PGS1, Q32NB8); Glycerol-3-phosphate acyltransferase 1, mitochondrial (GPAM, Q9HCL2); Glycerol-3-phosphate dehydrogenase [NAD(+)], cytoplasmic (GPD1, P21695); Phosphatidylglycerophosphatase and protein-tyrosine phosphatase 1 (PTPMT1, Q8WUK0); 1-acyl-sn-glycerol-3-phosphate acyltransferase epsilon (AGPAT5, Q9NUQ2)

Metabolites:
CDP-DG(a-13:0/i-12:0); CDP-DG(i-13:0/i-20:0); CL(i-13:0/i-20:0/a-13:0/i-12:0); Coenzyme A; Cytidine monophosphate; Cytidine triphosphate; Dihydroxyacetone phosphate; Glycerol 3-phosphate; Hydrogen Ion; Isoeicosanoyl-CoA; Isotridecanoyl-CoA; LPA(i-13:0/0:0); NAD; NADH; PA(i-13:0/i-20:0); PG(i-13:0/i-20:0); PGP(i-13:0/i-20:0); Phosphate; Pyrophosphate; Water

Steps:
1. NADH + Dihydroxyacetone phosphate + Hydrogen Ion => NAD + Glycerol 3-phosphate; catalyst: Glycerol-3-phosphate dehydrogenase [NAD(+)], cytoplasmic (GPD1)
2. Isotridecanoyl-CoA + Glycerol 3-phosphate => Coenzyme A + LPA(i-13:0/0:0); catalyst: Glycerol-3-phosphate acyltransferase 1, mitochondrial (GPAM)
3. LPA(i-13:0/0:0) + Isoeicosanoyl-CoA => Coenzyme A + PA(i-13:0/i-20:0); catalyst: 1-acyl-sn-glycerol-3-phosphate acyltransferase epsilon (AGPAT5)
4. Cytidine triphosphate + PA(i-13:0/i-20:0) => CDP-DG(i-13:0/i-20:0) + Pyrophosphate; catalyst: Phosphatidate cytidylyltransferase 2 (CDS2); EC 2.7.7.41
5. CDP-DG(i-13:0/i-20:0) + Glycerol 3-phosphate => Cytidine monophosphate + PGP(i-13:0/i-20:0); catalyst: CDP-diacylglycerol--glycerol-3-phosphate 3-phosphatidyltransferase, mitochondrial (PGS1); EC 2.7.8.5
6. Water + PGP(i-13:0/i-20:0) => PG(i-13:0/i-20:0) + Phosphate; catalyst: Phosphatidylglycerophosphatase and protein-tyrosine phosphatase 1 (PTPMT1)
7. PG(i-13:0/i-20:0) + CDP-DG(a-13:0/i-12:0) => Cytidine monophosphate + CL(i-13:0/i-20:0/a-13:0/i-12:0); catalyst: Cardiolipin synthase (CRLS1)

Linked pathways:
Glycolysis via Dihydroxyacetone phosphate

References:
PMID 16678169, PMID 21173190, PMID 22409430, PMID 18238778, PMID 16460752, PMID 24549054, PMID 7772607, PMID 14702039, PMID 17974005